Model Exported from COBRA Toolbox (CarolinSchulte/bacteroid-metabolism): Histidine metabolism
Organism: an organism or community that the file does not name
11 reactions and 12 genes.

1. ribose-phosphate pyrophosphokinase, EC 2.7.6.1
   ATP + ribose-5-phosphate <-> AMP + H+ + PRPP  (cytosol_0)
   Genes: RL_RS17860
   Note: Prs detected in bacteroid proteome; gene essential for growth on minimal media with succinate according to Wheatley et al. 2017

2. ATP phosphoribosyltransferase, EC 2.4.2.17
   ATP + PRPP -> PPi + Phosphoribosyl-ATP  (cytosol_0)
   Genes: RL_RS04600 and RL_RS04595
   Note: Insertions in both genes cause growth defects on minimal media according to Wheatley et al. 2017

3. phosphoribosyl-ATP pyrophosphatase, EC 3.6.1.31
   H2O + Phosphoribosyl-ATP -> PPi + H+ + Phosphoribosyl-AMP  (cytosol_0)
   Genes: RL_RS00205
   Note: HisE detected in bacteroid proteome; insertions cause growth defects on minimal media according to Wheatley et al. 2017

4. phosphoribosyl-AMP cyclohydrolase, EC 3.5.4.19
   H2O + Phosphoribosyl-AMP <-> phosphoribosylformiminoaicar-phosphate  (cytosol_0)
   Genes: RL_RS13050
   Note: HisI detected in bacteroid proteome, gene 4-fold up-regulated; insertions cause growth defects on minimal media according to Wheatley et al. 2017

5. phosphoribosylformimino-5-aminoimidazole carboxamide ribotide isomerase, EC 5.3.1.16
   phosphoribosylformiminoaicar-phosphate <-> phosphoribulosylformimino-AICAR-phosphate  (cytosol_0)
   Genes: RL_RS00215
   Note: HisA detected in bacteroid proteome; gene essential for growth on minimal media according to Wheatley et al. 2017

6. imidazole glycerol phosphate, EC 4.1.3.-
   L-Glutamine + phosphoribulosylformimino-AICAR-phosphate -> L-Glutamate + H+ + D-erythro-imidazol-glycerol-phosphate + AICAR  (cytosol_0)
   Genes: RL_RS00230 and RL_RS00210
   Note: Both proteins detected in bacteroid proteome; genes essential for growth on minimal media according to Wheatley et al. 2017

7. histidinol-phosphate aminotransferase, EC 2.6.1.9
   2-Oxoglutarate + L-histidinol-phosphate <-> L-Glutamate + imidazole acetol-phosphate  (cytosol_0)
   Genes: RL_RS22370
   Note: HisC1 detected in bacteroid proteome; insertions cause growth defects on minimal media according to Wheatley et al. 2017; RL_RS07695 and RL_RS23840 also annotated with this function, but only disruption of RL_RS22370 seems to be detrimental according to gene essentiality data

8. imidazoleglycerol-phosphate dehydratase, EC 4.2.1.19
   D-erythro-imidazol-glycerol-phosphate -> H2O + imidazole acetol-phosphate  (cytosol_0)
   Genes: RL_RS00240
   Note: HisB detected in bacteroid proteome; gene essential for growth on minimal media according to Wheatley et al. 2017

9. L-Histidinol-phosphate phosphohydrolase, EC 3.1.3.15
   H2O + L-histidinol-phosphate -> Phosphate + L-Histidinol  (cytosol_0)
   Genes: RL_RS21110
   Note: HisN detected in bacteroid proteome; insertions cause growth defects on minimal media according to Wheatley et al. 2017

10. histidinol dehydrogenase, EC 1.1.1.23
   NAD + L-Histidinol <-> NADH + H+ + L-Histidinal  (cytosol_0)
   Genes: RL_RS03225
   Note: HisD1 detected in bacteroid proteome; gene essential for growth on minimal media according to Wheatley et al. 2017

11. histidinal dehydrogenase, EC 1.1.1.23
   H2O + NAD + L-Histidinal -> NADH + 2 H+ + L-Histidine  (cytosol_0)
   Genes: RL_RS03225
   Note: HisD1 detected in bacteroid proteome; gene essential for growth on minimal media according to Wheatley et al. 2017

Genes: RL_RS17860, RL_RS04600, RL_RS04595, RL_RS00205, RL_RS13050, RL_RS00215, RL_RS00230, RL_RS00210, RL_RS00240, RL_RS22370, RL_RS21110, RL_RS03225